Oxford Tomato Core Model (ljs1002/Shameer-et-al-Predicting-metabolism-during-growth-by-osmotic-cell-expansion): Reactions with no subsystem (part 1 of 2)
Organism: an organism or community that the file does not name
388 reactions.

- X_Ca [pool] ⇌ CAII [extracellular]. Ca_tx, no gene assigned.
- CAII [extracellular] → CAII [cytoplasm]. Ca_ec, no gene assigned.
- CAII [cytoplasm] + 3 H+ [vacuole] → 3 H+ [cytoplasm] + CAII [vacuole]. CA2_rev_vc, no gene assigned.
- CAII [vacuole] → Ca [biomass]. Ca_biomass, no gene assigned.
- 0.167373 pHIS [biomass] + 0.145426 pILE [biomass] + 0.236522 pTHR [biomass] + 0.177173 pARG [biomass] + 0.144716 pASN [biomass] + 1.8 K [biomass] + 0.226147 pGLU [biomass] + 0.198098 pPHE [biomass] + 0.132549 pGLN [biomass] + 0.207132 pTYR [biomass] + 0.142032 pMET [biomass] + 0.385554 pASP [biomass] + 0.158572 pVAL [biomass] + 0.341537 pLYS [biomass] + 0.33684 pSER [biomass] + 0.230941 pGLY [biomass] + 0.232604 pALA [biomass] + 0.00534007 pLEU [biomass] + 0.88 Ca [biomass] + 0.58 Mg [biomass] → X_Biomass [pool]. Biomass_tx, no gene assigned.
- 0.237379 pPHE [biomass] + 0.317162 sGLU [biomass] + 0.206566 pGLY [biomass] + 0.364526 pSER [biomass] + 0.348854 sGLN [biomass] + 0.248709 pARG [biomass] + 0.455158 sALA [biomass] + 0.45611 pALA [biomass] + 0.88 Ca [biomass] + 0.58 Mg [biomass] + 0.256442 pLYS [biomass] + 1.8 K [biomass] + 0.771152 FattyAcid [biomass] + 0.263721 sCIT [biomass] + 0.165404 pTYR [biomass] + 0.244231 pASP [biomass] + 0.244231 pASN [biomass] + 0.0963597 sGABA [biomass] + 0.066457 sSUC [biomass] + 0.0936481 sASP [biomass] + 0.140571 sSUCROSE [biomass] + 0.359404 pLEU [biomass] + 0.429659 sMAL [biomass] + 0.0787758 pHIS [biomass] + 0.164931 pILE [biomass] + 5.24035 Cellulose [biomass] + 1.13494 Xylan [biomass] + 0.206566 pTHR [biomass] + 0.29439 pGLN [biomass] + 0.737378 Starch [biomass] + 0.108684 pMET [biomass] + 0.352527 Glycerol [biomass] + 0.00569181 sFUM [biomass] + 0.312042 pVAL [biomass] + 0.29439 pGLU [biomass] → X_Biomass [pool]. AraCoreBiomass, no gene assigned.
- H2O [peroxisome] ⇌ H2O [cytoplasm]. H2O_xc, no gene assigned.
- X_Photon [pool] ⇌ Photon [extracellular]. Photon_tx, no gene assigned.
- Photon [extracellular] → Photon [plastid]. Photon_ep, no gene assigned.
- HYDROGEN-PEROXIDE + L-Ascorbate → 2 H2O + L-DEHYDRO-ASCORBATE in the mitochondrion. L-ASCORBATE-PEROXIDASE-RXN:L-ascorbate peroxidase (EC 1.11.1.11), no gene assigned.
- STARCH [plastid] → Starch [biomass]. Starch_biomass, no gene assigned.
- H+ [plastid] ⇌ H+ [cytoplasm]. H_pc, no gene assigned.
- H+ [cytoplasm] → H+ [mitochondrion]. H_mc, no gene assigned.
- 2-METHYL-3-HYDROXY-BUTYRYL-COA (2_METHYL_3_HYDROXY_BUTYRYL_COA_m) ⇌ 2-METHYL-3-HYDROXY-BUTYRYL-COA (2_METHYL_3_HYDROXY_BUTYRYL_COA_c) in the mitochondrion. 2-METHYL-3-HYDROXY-BUTYRYL-COA_mc, no gene assigned.
- 2-METHYL-3-HYDROXY-BUTYRYL-COA (2_METHYL_3_HYDROXY_BUTYRYL_COA_x) ⇌ 2-METHYL-3-HYDROXY-BUTYRYL-COA (2_METHYL_3_HYDROXY_BUTYRYL_COA_c) in the mitochondrion. 2-METHYL-3-HYDROXY-BUTYRYL-COA_xc, no gene assigned.
- 5-METHYL-THF [plastid] ⇌ 5-METHYL-THF [cytoplasm]. 5_METHYL_THF_pc, no gene assigned.
- H2O [vacuole] ⇌ H2O [cytoplasm]. WATER_vc, no gene assigned.
- Decanoyl_ACPs + MALONYL-COA + H+ → CO-A + 3 oxo dodecanoyl ACPs + CARBON-DIOXIDE in the plastid. RXN-9652:3-oxoacyl-[acyl-carrier protein] synthase (EC 2.3.1.41), no gene assigned.
- CARBON-DIOXIDE [plastid] ⇌ CARBON-DIOXIDE [cytoplasm]. CO2_pc, no gene assigned.
- CARBON-DIOXIDE [peroxisome] ⇌ CARBON-DIOXIDE [cytoplasm]. CO2_xc, no gene assigned.
- CARBON-DIOXIDE [extracellular] ⇌ CARBON-DIOXIDE [cytoplasm]. CO2_ec, no gene assigned.
- CARBON-DIOXIDE [mitochondrion] ⇌ CARBON-DIOXIDE [cytoplasm]. CO2_mc, no gene assigned.
- 0.15 H+ [cytoplasm] + H2S [plastid] ⇌ 0.85 H2S [cytoplasm] + 0.15 bHS [cytoplasm]. plastidic HS diffusion, no gene assigned.
- UBIQUINONE [mitochondrion innermembrane interacting with cristal space] + ISOVALERYL-COA [mitochondrion] → 3-METHYL-CROTONYL-COA [mitochondrion] + UBIQUINOL [mitochondrion innermembrane interacting with cristal space]. RXN0-2301:NIL (EC 1.3.99.10), no gene assigned.
- L-Glutamate [peroxisome] ⇌ L-Glutamate [cytoplasm]. GLT_xc, no gene assigned.
- L-Glutamate [cytoplasm] → sGLU [biomass]. sGLU_biomass, no gene assigned.
- L-Glutamate [cytoplasm] + L-Proline [mitochondrion] ⇌ L-Proline [cytoplasm] + L-Glutamate [mitochondrion]. PRO_GLU_mc, no gene assigned.
- L-Glutamate [cytoplasm] + L-ASPARTATE [mitochondrion] ⇌ L-ASPARTATE [cytoplasm] + L-Glutamate [mitochondrion]. L_ASPARTATE_GLU_mc, no gene assigned.
- 0.08 CYS + 2-KETOGLUTARATE + 0.92 L-Cysteine + 0.08 H+ ⇌ 3-MERCAPTO-PYRUVATE + L-Glutamate in the mitochondrion. CYSTEINE-AMINOTRANSFERASE-RXN (EC 2.6.1.3), no gene assigned.
- 0.02 H+ + GSH + 3-MERCAPTO-PYRUVATE → Pyruvate + 0.92 CPD-11281 + 0.05 CPD-11281 + 0.03 CPD-11281 in the mitochondrion. MercaptoPyruvateSulfurtransferase_m, no gene assigned.
- 0.05 CPD-11281 + 0.03 CPD-11281 + H2O + OXYGEN-MOLECULE + 0.92 CPD-11281 → GSH + 1.85 H+ + 0.83 Sulfite + 0.17 aSO3 in the mitochondrion. RXN-13161 (EC 1.13.11.18), no gene assigned.
- H+ [mitochondrion] + Pyruvate [mitochondrion] ⇌ H+ [cytoplasm] + Pyruvate [cytoplasm]. PYRUVATE_PROTON_mc, no gene assigned.
- Pyruvate [plastid] ⇌ Pyruvate [cytoplasm]. PYRUVATE_pc, no gene assigned.
- L-Glutamate [cytoplasm] + L-Glutamine [mitochondrion] ⇌ L-Glutamate [mitochondrion] + L-Glutamine [cytoplasm]. GLN_GLU_mc, no gene assigned.
- 0.0240792 L-Glutamine [cytoplasm] + 0.00150495 L-Asparagine [cytoplasm] + 0.00174257 L-Isoleucine [cytoplasm] + 0.00388119 L-ALPHA-ALANINE [cytoplasm] + 0.0124356 L-Glutamate [cytoplasm] + 0.00277228 L-Valine [cytoplasm] + 0.000712871 Glycine [cytoplasm] + 0.00689109 L-Threonine [cytoplasm] + 0.00229703 4-AMINO-BUTYRATE [cytoplasm] + 0.00221782 L-Lysine [cytoplasm] + 0.0039604 L-Serine [cytoplasm] + 0.00205941 L-Leucine [cytoplasm] + 0.732673 sSUCROSE [biomass] + 0.0060198 L-ASPARTATE [cytoplasm] + 0.0693069 beta-D-Glucose [cytoplasm] + 0.0792079 FRU [cytoplasm] + 0.00570297 L-Phenylalanine [cytoplasm] + 0.00041867 L-Arginine [cytoplasm] + 0.00041867 L-Histidine [cytoplasm] + 0.00041867 L-Cysteine [cytoplasm] + 0.00041867 L-Proline [cytoplasm] + 0.00041867 L-Methionine [cytoplasm] + 0.00041867 L-Tyrosine [cytoplasm] + 0.00041867 L-Tryptophan [cytoplasm] + 0.960396 H+ [extracellular] → X Phloem contribution [pool] + 0.960396 H+ [cytoplasm]. Phloem output, no gene assigned.
- L-Glutamine [plastid] + L-Glutamate [cytoplasm] ⇌ L-Glutamate [plastid] + L-Glutamine [cytoplasm]. GLN_GLU_pc, no gene assigned.
- L-Glutamine [cytoplasm] → sGLN [biomass]. sGLN_biomass, no gene assigned.
- H+ [vacuole] + L-Glutamine [cytoplasm] → H+ [cytoplasm] + L-Glutamine [vacuole]. GLN_PROTON_vc, no gene assigned.
- L-Glutamine [vacuole] + H+ [vacuole] → L-Glutamine [cytoplasm] + H+ [cytoplasm]. GLN_PROTON_rev_vc, no gene assigned.
- L-Malate [cytoplasm] + L-Glutamate [plastid] ⇌ L-Malate [plastid] + L-Glutamate [cytoplasm]. GLT_MAL_pc, no gene assigned.
- L-Glutamate [cytoplasm] + H+ [vacuole] → L-Glutamate [vacuole] + H+ [cytoplasm]. GLT_PROTON_vc, no gene assigned.
- L-Glutamate [vacuole] + H+ [vacuole] → H+ [cytoplasm] + L-Glutamate [cytoplasm]. GLT_PROTON_rev_vc, no gene assigned.
- L-Malate [cytoplasm] + OXALACETIC_ACID [plastid] ⇌ L-Malate [plastid] + OXALACETIC_ACID [cytoplasm]. OAA_MAL_pc, no gene assigned.
- 2-KETOGLUTARATE [plastid] + L-Malate [cytoplasm] ⇌ L-Malate [plastid] + 2-KETOGLUTARATE [cytoplasm]. 2KG_MAL_pc, no gene assigned.
- OXALACETIC_ACID [cytoplasm] + 2-KETOGLUTARATE [mitochondrion] ⇌ 2-KETOGLUTARATE [cytoplasm] + OXALACETIC_ACID [mitochondrion]. 2KG_OAA_mc, no gene assigned.
- H+ + 2-KETOGLUTARATE + L-Lysine + NADPH → H2O + NADP + Saccharopine in the cytoplasm. 1.5.1.8-RXN, no gene assigned.
- Saccharopine + H2O + NAD → H+ + Allysine + L-Glutamate + NADH in the cytoplasm. 1.5.1.9-RXN, no gene assigned.
- 2-KETOGLUTARATE [mitochondrion] + Succinate [cytoplasm] ⇌ Succinate [mitochondrion] + 2-KETOGLUTARATE [cytoplasm]. 2KG_SUC_mc, no gene assigned.
- THREO-DS-ISO-CITRATE [cytoplasm] + 2-KETOGLUTARATE [mitochondrion] + H+ [cytoplasm] ⇌ 2-KETOGLUTARATE [cytoplasm] + THREO-DS-ISO-CITRATE [mitochondrion] + H+ [mitochondrion]. 2KG_ISOCITRATE_mc, no gene assigned.
- H+ [cytoplasm] + 2-KETOGLUTARATE [mitochondrion] + Citrate [cytoplasm] ⇌ H+ [mitochondrion] + 2-KETOGLUTARATE [cytoplasm] + Citrate [mitochondrion]. 2KG_CIT_mc, no gene assigned.
- 2-KETOGLUTARATE [mitochondrion] + L-Malate [cytoplasm] ⇌ L-Malate [mitochondrion] + 2-KETOGLUTARATE [cytoplasm]. 2KG_MAL_mc, no gene assigned.
- H+ [cytoplasm] + CIS-ACONITATE [cytoplasm] + 2-KETOGLUTARATE [mitochondrion] ⇌ 2-KETOGLUTARATE [cytoplasm] + CIS-ACONITATE [mitochondrion] + H+ [mitochondrion]. 2KG_ACONITATE_mc, no gene assigned.
- 2-KETOGLUTARATE [peroxisome] ⇌ 2-KETOGLUTARATE [cytoplasm]. 2_KETOGLUTARATE_xc, no gene assigned.
- OXALACETIC_ACID [mitochondrion] + H+ [cytoplasm] + CIS-ACONITATE [cytoplasm] ⇌ OXALACETIC_ACID [cytoplasm] + CIS-ACONITATE [mitochondrion] + H+ [mitochondrion]. OAA_ACONITATE_mc, no gene assigned.
- Citrate [mitochondrion] + CIS-ACONITATE [cytoplasm] ⇌ CIS-ACONITATE [mitochondrion] + Citrate [cytoplasm]. CIT_ACONITATE_mc, no gene assigned.
- H+ [cytoplasm] + L-Malate [mitochondrion] + CIS-ACONITATE [cytoplasm] ⇌ CIS-ACONITATE [mitochondrion] + L-Malate [cytoplasm] + H+ [mitochondrion]. MAL_ACONITATE_mc, no gene assigned.
- CIS-ACONITATE [cytoplasm] + H+ [cytoplasm] + Succinate [mitochondrion] ⇌ Succinate [cytoplasm] + CIS-ACONITATE [mitochondrion] + H+ [mitochondrion]. SUC_ACONITATE_mc, no gene assigned.
- CIS-ACONITATE [cytoplasm] + THREO-DS-ISO-CITRATE [mitochondrion] ⇌ CIS-ACONITATE [mitochondrion] + THREO-DS-ISO-CITRATE [cytoplasm]. ISOCITRATE_ACONITATE_mc, no gene assigned.
- OXALACETIC_ACID [mitochondrion] + H+ [cytoplasm] + THREO-DS-ISO-CITRATE [cytoplasm] ⇌ OXALACETIC_ACID [cytoplasm] + H+ [mitochondrion] + THREO-DS-ISO-CITRATE [mitochondrion]. OAA_ISOCITRATE_mc, no gene assigned.
- 0.3 aPi [cytoplasm] + 0.7 Pi [cytoplasm] + OXALACETIC_ACID [mitochondrion] ⇌ OXALACETIC_ACID [cytoplasm] + Pi [mitochondrion] + 0.3 H+ [cytoplasm]. OAA_Pi_mc, no gene assigned.
- H+ [cytoplasm] + Citrate [cytoplasm] + OXALACETIC_ACID [mitochondrion] ⇌ Citrate [mitochondrion] + H+ [mitochondrion] + OXALACETIC_ACID [cytoplasm]. OAA_CIT_mc, no gene assigned.
- Citrate [mitochondrion] + THREO-DS-ISO-CITRATE [cytoplasm] ⇌ THREO-DS-ISO-CITRATE [mitochondrion] + Citrate [cytoplasm]. CIT_ISOCITRATE_mc, no gene assigned.
- Citrate [cytoplasm] → sCIT [biomass]. sCIT_biomass, no gene assigned.
- 0.5 H+ [vacuole] + Citrate [cytoplasm] → 0.5 Citrate [vacuole] + 0.5 aCIT [vacuole]. CIT_PROTON_vc, no gene assigned.
- 0.3 H+ [vacuole] + L-Malate [cytoplasm] + 0.5 Citrate [vacuole] + 0.5 aCIT [vacuole] → Citrate [cytoplasm] + 0.5 H+ [cytoplasm] + 0.7 L-Malate [vacuole] + 0.3 aMAL [vacuole]. MAL CIT reverse vc, no gene assigned.
- Citrate [peroxisome] ⇌ Citrate [cytoplasm]. CIT_xc, no gene assigned.
- Citrate [cytoplasm] + 0.5 H+ [vacuole] + 0.7 L-Malate [vacuole] + 0.3 aMAL [vacuole] → 0.3 H+ [cytoplasm] + L-Malate [cytoplasm] + 0.5 Citrate [vacuole] + 0.5 aCIT [vacuole]. MAL_CIT_vc, no gene assigned.
- 0.5 Citrate [vacuole] + 0.5 aCIT [vacuole] + 2.5 H+ [vacuole] → 3 H+ [cytoplasm] + Citrate [cytoplasm]. CIT_PROTON_rev_vc, no gene assigned.
- H+ [cytoplasm] + Citrate [cytoplasm] + Succinate [mitochondrion] ⇌ H+ [mitochondrion] + Succinate [cytoplasm] + Citrate [mitochondrion]. SUC_CIT_mc, no gene assigned.
- L-Malate [mitochondrion] + H+ [cytoplasm] + Citrate [cytoplasm] ⇌ H+ [mitochondrion] + L-Malate [cytoplasm] + Citrate [mitochondrion]. MAL_CIT_mc, no gene assigned.
- L-Malate [mitochondrion] + 0.7 Pi [cytoplasm] + 0.3 aPi [cytoplasm] ⇌ 0.3 H+ [cytoplasm] + L-Malate [cytoplasm] + Pi [mitochondrion]. MAL_Pi_mc, no gene assigned.
- L-Malate [mitochondrion] + THREO-DS-ISO-CITRATE [cytoplasm] + H+ [cytoplasm] ⇌ THREO-DS-ISO-CITRATE [mitochondrion] + H+ [mitochondrion] + L-Malate [cytoplasm]. MAL_ISOCITRATE_mc, no gene assigned.
- L-Malate [cytoplasm] → sMAL [biomass]. sMAL_biomass, no gene assigned.
- L-Malate [mitochondrion] + Succinate [cytoplasm] ⇌ Succinate [mitochondrion] + L-Malate [cytoplasm]. MAL_SUC_mc, no gene assigned.
- L-Malate [cytoplasm] + OXALACETIC_ACID [mitochondrion] ⇌ L-Malate [mitochondrion] + OXALACETIC_ACID [cytoplasm]. OAA_MAL_mc, no gene assigned.
- L-Malate [mitochondrion] + Sulfate [cytoplasm] ⇌ L-Malate [cytoplasm] + Sulfate [mitochondrion]. MAL_SO4_mc, no gene assigned.
- L-Malate [peroxisome] ⇌ L-Malate [cytoplasm]. MAL_xc, no gene assigned.
- L-Malate [cytoplasm] + 0.3 H+ [vacuole] → 0.7 L-Malate [vacuole] + 0.3 aMAL [vacuole]. MAL_PROTON_vc, no gene assigned.
- 0.7 L-Malate [vacuole] + 1.7 H+ [vacuole] + 0.3 aMAL [vacuole] → 2 H+ [cytoplasm] + L-Malate [cytoplasm]. MAL_PROTON_rev_vc, no gene assigned.
- Succinate [mitochondrion] + Sulfate [cytoplasm] ⇌ Sulfate [mitochondrion] + Succinate [cytoplasm]. SUC_SO4_mc, no gene assigned.
- Succinate [cytoplasm] + OXALACETIC_ACID [mitochondrion] ⇌ OXALACETIC_ACID [cytoplasm] + Succinate [mitochondrion]. OAA_SUC_mc, no gene assigned.
- Sulfate [cytoplasm] + OXALACETIC_ACID [mitochondrion] ⇌ Sulfate [mitochondrion] + OXALACETIC_ACID [cytoplasm]. OAA_SO4_mc, no gene assigned.
- OXALACETIC_ACID [peroxisome] ⇌ OXALACETIC_ACID [cytoplasm]. OAA_xc, no gene assigned.
- THREO-DS-ISO-CITRATE [cytoplasm] + Succinate [mitochondrion] + H+ [cytoplasm] ⇌ H+ [mitochondrion] + THREO-DS-ISO-CITRATE [mitochondrion] + Succinate [cytoplasm]. SUC_ISOCITRATE_mc, no gene assigned.
- Succinate [peroxisome] ⇌ Succinate [cytoplasm]. SUC_xc, no gene assigned.
- 0.7 Pi [cytoplasm] + 0.3 aPi [cytoplasm] + Succinate [mitochondrion] ⇌ Succinate [cytoplasm] + Pi [mitochondrion] + 0.3 H+ [cytoplasm]. SUC_Pi_mc, no gene assigned.
- Fumarate [cytoplasm] + Succinate [mitochondrion] ⇌ Succinate [cytoplasm] + Fumarate [mitochondrion]. SUC_FUM_mc, no gene assigned.
- Succinate [cytoplasm] → sSUC [biomass]. sSUC_biomass, no gene assigned.
- THREO-DS-ISO-CITRATE [peroxisome] ⇌ THREO-DS-ISO-CITRATE [cytoplasm]. THREO_DS_ISO_CITRATE_xc, no gene assigned.
- L-ASPARTATE [peroxisome] ⇌ L-ASPARTATE [cytoplasm]. L_ASPARTATE_xc, no gene assigned.
- L-ASPARTATE [cytoplasm] → sASP [biomass]. sASP_biomass, no gene assigned.
- L-ASPARTATE [plastid] ⇌ L-ASPARTATE [cytoplasm]. L_ASPARTATE_pc, no gene assigned.
- H+ [vacuole] + L-ASPARTATE [cytoplasm] → L-ASPARTATE [vacuole] + H+ [cytoplasm]. L_ASPARTATE_PROTON_vc, no gene assigned.
- L-ASPARTATE [vacuole] + H+ [vacuole] → H+ [cytoplasm] + L-ASPARTATE [cytoplasm]. L_ASPARTATE_PROTON_rev_vc, no gene assigned.
- L-Proline [cytoplasm] + H+ [vacuole] → L-Proline [vacuole] + H+ [cytoplasm]. PRO_PROTON_vc, no gene assigned.
- H+ [vacuole] + L-Proline [vacuole] → L-Proline [cytoplasm] + H+ [cytoplasm]. PRO_PROTON_rev_vc, no gene assigned.
- L-Proline [mitochondrion] ⇌ L-Proline [cytoplasm]. PRO_mc, no gene assigned.
- 2K-ADIPATE [mitochondrion] ⇌ 2K-ADIPATE [cytoplasm]. 2K-ADIPATE_mc, no gene assigned.
- STARCH + H2O → beta-D-Glucose in the plastid. MALTODEXGLUCOSID-RXN:NIL (EC 3.2.1.20), no gene assigned.
- beta-D-Glucose [plastid] ⇌ beta-D-Glucose [cytoplasm]. GLC_pc, no gene assigned.
- MALTOSE ⇌ Heteroglycans + beta-D-Glucose in the cytoplasm. MALTODEG-RXN:NIL, no gene assigned.
- H+ [vacuole] + beta-D-Glucose [cytoplasm] → H+ [cytoplasm] + beta-D-Glucose [vacuole]. GLC_PROTON_rev_vc, no gene assigned.
- beta-D-Glucose [vacuole] → beta-D-Glucose [cytoplasm]. GLC_vc, no gene assigned.
- 0.7 Pi + 0.3 aPi + Heteroglycans ⇌ GLC-1-P + 0.3 H+ in the cytoplasm. RXN0-5184:Phosphorylase (EC 2.4.1.1), no gene assigned.
- H+ [extracellular] → X_H [pool]. H_tx, no gene assigned.
- X_H [pool] → H+ [cytoplasm]. unlProtHYPO_c, no gene assigned.
- UBIQUINONE [mitochondrion innermembrane interacting with cristal space] + GLUTARYL-COA [mitochondrion] → GLUTACONYL-COA [mitochondrion] + UBIQUINOL [mitochondrion innermembrane interacting with cristal space]. GLUTARYL-COA-DEHYDROG-RXN, no gene assigned.
- CO-A [cytoplasm] + GLUTACONYL-COA [mitochondrion] ⇌ GLUTACONYL-COA [cytoplasm] + CO-A [mitochondrion]. GLUTACONYL_COA_mc, no gene assigned.
- NAD + CO-A + 2-KETO-ISOVALERATE → NADH + ISOBUTYRYL-COA + CARBON-DIOXIDE in the mitochondrion. 1.2.1.25-RXN, no gene assigned.
- ISOBUTYRYL-COA [mitochondrion] ⇌ ISOBUTYRYL-COA [cytoplasm]. ISOBUTYRYL-COA_mc, no gene assigned.
- ISOBUTYRYL-COA [peroxisome] ⇌ ISOBUTYRYL-COA [cytoplasm]. ISOBUTYRYL-COA_xc, no gene assigned.
- CO-A + H2O + NAD + CH3-MALONATE-S-ALD → NADH + PROPIONYL-COA + H2CO3 + H+ in the mitochondrion. RXN-11213 (EC 1.2.1.27), no gene assigned.
- PROPIONYL-COA [mitochondrion] ⇌ PROPIONYL-COA [cytoplasm]. PROPIONYL-COA_mc, no gene assigned.
- PROPIONYL-COA [peroxisome] ⇌ PROPIONYL-COA [cytoplasm]. PROPIONYL-COA_xc, no gene assigned.
- CO-A + MALONATE-S-ALD + NAD → CARBON-DIOXIDE + ACETYL-COA + NADH in the mitochondrion. RXN-9958 (EC 1.2.1.18), no gene assigned.
- CO-A [cytoplasm] + GLUTACONYL-COA [peroxisome] ⇌ CO-A [peroxisome] + GLUTACONYL-COA [cytoplasm]. GLUTACONYL_COA_xc, no gene assigned.
- 7 OXYGEN-MOLECULE + 7 NAD + 0.35 aATP + 0.65 ATP + Palmitate + 7 H2O + 8 CO-A → AMP + 0.35 aPPI + 0.65 PPi + 7 HYDROGEN-PEROXIDE + 7 H+ + 7 NADH + 8 ACETYL-COA in the peroxisome. Beta-Oxidation, no gene assigned.
- 0.35 aPPI + H2O + 0.65 PPi → 1.4 Pi + 0.75 H+ + 0.6 aPi in the peroxisome. INORGPYROPHOSPHAT-RXN:Inorganic pyrophosphatase (EC 3.6.1.1), no gene assigned.
- 0.7 Pi [peroxisome] + 0.3 aPi [peroxisome] + 0.3 H+ [cytoplasm] ⇌ 0.7 Pi [cytoplasm] + 0.3 H+ [peroxisome] + 0.3 aPi [cytoplasm]. Pi_xc, no gene assigned.
- 0.3 aPi [cytoplasm] + DIHYDROXY-ACETONE-PHOSPHATE [plastid] + 0.7 Pi [cytoplasm] ⇌ 0.3 H+ [cytoplasm] + DIHYDROXY-ACETONE-PHOSPHATE [cytoplasm] + Pi [plastid]. DHAP_Pi_pc, no gene assigned.
- 3-Phosphoglycerate [cytoplasm] + DIHYDROXY-ACETONE-PHOSPHATE [plastid] ⇌ 3-Phosphoglycerate [plastid] + DIHYDROXY-ACETONE-PHOSPHATE [cytoplasm]. DHAP_3PGA_pc, no gene assigned.
- Glyceraldehyde3-phosphate [plastid] + 3-Phosphoglycerate [cytoplasm] ⇌ Glyceraldehyde3-phosphate [cytoplasm] + 3-Phosphoglycerate [plastid]. GAP_3PGA_pc, no gene assigned.
- 0.7 Pi [cytoplasm] + 3-Phosphoglycerate [plastid] + 0.3 aPi [cytoplasm] ⇌ Pi [plastid] + 0.3 H+ [cytoplasm] + 3-Phosphoglycerate [cytoplasm]. 3PGA_Pi_pc, no gene assigned.
- Glyceraldehyde3-phosphate [plastid] + 0.3 aPi [cytoplasm] + 0.7 Pi [cytoplasm] ⇌ Glyceraldehyde3-phosphate [cytoplasm] + 0.3 H+ [cytoplasm] + Pi [plastid]. GAP_Pi_pc, no gene assigned.
- GDP-MANNOSE + 0.3 aPi + 0.7 Pi → 0.5 aGDP + 0.5 GDP + 0.8 H+ + MANNOSE-1P in the cytoplasm. MANNPGUANYLTRANGDP_RXN_c, no gene assigned.
- 0.1 H+ [plastid] + 0.1 aATP [plastid] + 0.3 aPi [cytoplasm] + 0.5 ADP [cytoplasm] + 0.7 Pi [cytoplasm] + 0.9 ATP [plastid] + 0.5 aADP [cytoplasm] ⇌ Pi [plastid] + 0.2 aADP [plastid] + 0.65 ATP [cytoplasm] + 0.35 aATP [cytoplasm] + 0.45 H+ [cytoplasm] + 0.8 ADP [plastid]. ATP_ADP_Pi_pc, no gene assigned.
- 0.8 ADP [plastid] + 0.2 aADP [plastid] + 0.5 H+ [cytoplasm] ⇌ 0.5 aADP [cytoplasm] + 0.2 H+ [plastid] + 0.5 ADP [cytoplasm]. ADP_pc, no gene assigned.
- 0.1 H+ [mitochondrion] + 0.1 aATP [mitochondrion] + 0.9 ATP [mitochondrion] + 0.5 aADP [cytoplasm] + 0.5 ADP [cytoplasm] ⇌ 0.8 ADP [mitochondrion] + 0.65 ATP [cytoplasm] + 0.35 aATP [cytoplasm] + 0.2 aADP [mitochondrion] + 0.15 H+ [cytoplasm]. ATP_ADP_mc, no gene assigned.
- 2.4 ADP [mitochondrion] + 0.6 aADP [mitochondrion] + 10 H+ [mitochondrial intermembrane space] + 3 Pi [mitochondrion] → 3 H2O [mitochondrion] + 0.3 aATP [mitochondrion] + 2.7 ATP [mitochondrion] + 7.3 H+ [mitochondrion]. Mitochondrial_ATP_Synthase_m, no gene assigned.
- 0.9 ATP + CMP + 0.31 H+ + 0.1 aATP → 0.21 CDP + 0.8 ADP + 0.2 aADP + 0.79 CDP in the mitochondrion. RXN-11832 (EC 2.7.4.25), no gene assigned.
- 0.35 H+ [cytoplasm] + AMP [cytoplasm] + 0.9 ATP [mitochondrion] + 0.1 aATP [mitochondrion] ⇌ 0.35 aATP [cytoplasm] + AMP [mitochondrion] + 0.1 H+ [mitochondrion] + 0.65 ATP [cytoplasm]. ATP_AMP_mc, no gene assigned.
- 0.9 ATP [plastid] + 0.1 aATP [plastid] + 0.35 H+ [cytoplasm] ⇌ 0.1 H+ [plastid] + 0.65 ATP [cytoplasm] + 0.35 aATP [cytoplasm]. ATP_pc, no gene assigned.
- H2O [cytoplasm] + 0.65 ATP [cytoplasm] + 1.45 H+ [cytoplasm] + 0.35 aATP [cytoplasm] → 0.3 aPi [cytoplasm] + 0.5 aADP [cytoplasm] + 2 H+ [vacuole] + 0.7 Pi [cytoplasm] + 0.5 ADP [cytoplasm]. PROTONATP_rev_vc, no gene assigned.
- Pi [mitochondrion] + H+ [mitochondrion] ⇌ 0.3 aPi [cytoplasm] + 0.7 H+ [cytoplasm] + 0.7 Pi [cytoplasm]. Pi_PROTON_mc, no gene assigned.
- 0.7 Pi [cytoplasm] + XYLULOSE-5-PHOSPHATE [plastid] + 0.3 aPi [cytoplasm] ⇌ Pi [plastid] + XYLULOSE-5-PHOSPHATE [cytoplasm] + 0.3 H+ [cytoplasm]. X5P_Pi_pc, no gene assigned.
- 0.7 Pi [cytoplasm] + 0.3 aPi [cytoplasm] + PHOSPHO-ENOL-PYRUVATE [plastid] ⇌ 0.3 H+ [cytoplasm] + PHOSPHO-ENOL-PYRUVATE [cytoplasm] + Pi [plastid]. PEP_Pi_pc, no gene assigned.
- GLC-6-P [plastid] + 0.7 Pi [cytoplasm] + 0.3 aPi [cytoplasm] ⇌ 0.3 H+ [cytoplasm] + GLC-6-P [cytoplasm] + Pi [plastid]. G6P_Pi_pc, no gene assigned.
- GDP-D-GLUCOSE + 0.7 Pi + 0.3 aPi → 0.5 GDP + GLC-1-P + 0.8 H+ + 0.5 aGDP in the cytoplasm. RXN-12486 (EC 2.7.7.78), no gene assigned.
- H2O [cytoplasm] + 0.35 aATP [cytoplasm] + Palmitate [cytoplasm] + 0.65 ATP [cytoplasm] → AMP [cytoplasm] + 0.35 aPPI [cytoplasm] + FattyAcid [biomass] + 0.65 PPi [cytoplasm]. FattyAcid_biomass, no gene assigned.
- H2O + 0.35 aPPI + 0.65 PPi → 0.75 H+ + 0.6 aPi + 1.4 Pi in the cytoplasm. INORGPYROPHOSPHAT-RXN:Inorganic pyrophosphatase (EC 3.6.1.1), no gene assigned.
- H2O [cytoplasm] + 0.25 H+ [cytoplasm] + 0.35 aPPI [cytoplasm] + 0.65 PPi [cytoplasm] → 1.4 Pi [cytoplasm] + 0.6 aPi [cytoplasm] + H+ [vacuole]. PROTON_PPi_rev_vc, no gene assigned.
- 0.65 ATP [cytoplasm] + MANNOSE [cytoplasm] + 0.35 aATP [cytoplasm] → 0.8 ADP [plastid] + 0.2 aADP [plastid] + MANNOSE-6P [cytoplasm] + 1.15 H+ [plastid]. HEXOKINASE-RXN MANNOSE c (EC 2.7.1.1), no gene assigned.
- 3 H+ + MANNOSE-6P + NADPH → MANNITOL_1P + NADP in the cytoplasm. MANNOSE-6-PHOSPHATE-6-REDUCTASE-RXN_c, no gene assigned.
- MANNITOL_1P + H2O → D-Mannitol + 0.3 aPi + 1.7 H+ + 0.7 Pi in the cytoplasm. MANNITOL-1-PHOSPHATASE-RXN_c, no gene assigned.
- D-Mannitol + NAD → H+ + NADH + MANNOSE in the cytoplasm. 1.1.1.255-RXN_c, no gene assigned.
- 2.4 ADP [plastid] + 3 Pi [plastid] + 14 H+ [thylakoid] + 0.6 aADP [plastid] → 11.3 H+ [plastid] + 0.3 aATP [plastid] + 3 H2O [plastid] + 2.7 ATP [plastid]. Plastidial_ATP_Synthase_p, no gene assigned.
- 0.1 aATP [plastid] + 0.9 ATP [plastid] + CMP [plastid] + 0.31 H+ [cytoplasm] → 0.21 CDP [plastid] + 0.2 aADP [plastid] + 0.79 CDP [plastid] + 0.8 ADP [plastid]. RXN-11832, no gene assigned.
- 0.21 CDP + 0.79 CDP + Reduced thioredoxin → 0.21 dCDP + H2O + Oxidized thioredoxin + 0.79 dCDP in the plastid. CDPREDUCT-RXN:NIL (EC 1.17.4.1), no gene assigned.
- 0.79 dCDP + 0.9 ATP + 0.1 H+ + 0.21 dCDP + 0.1 aATP → 0.21 dCTP + 0.2 aADP + 0.8 ADP + 0.79 dCTP in the plastid. DCDPKIN-RXN:NIL (EC 2.7.4.6), no gene assigned.
- 0.79 CTP + 0.9 ATP + Glyceraldehyde3-phosphate + Pyruvate + 0.21 CTP + 2 Reduced_ferredoxins + NADPH + 2.65 H+ + 0.1 aATP → 2 Oxidized_ferredoxins + 0.79 HYDROXY-METHYL-BUTENYL-DIP + CARBON-DIOXIDE + 0.2 aADP + CMP + 0.21 HYDROXY-METHYL-BUTENYL-DIP + 0.55 PPi + 0.45 bPPI + H2O + 0.8 ADP + NADP in the plastid. HYPO HMBPP synthesis, no gene assigned.
- H2O + 0.45 bPPI + 0.55 PPi → 0.55 H+ + 2 Pi in the plastid. INORGPYROPHOSPHAT-RXN:Inorganic pyrophosphatase (EC 3.6.1.1), no gene assigned.
- 0.1 aATP + UMP + 0.9 ATP + 0.29 H+ → 0.8 ADP + 0.19 aUDP + 0.2 aADP + 0.81 UDP in the plastid. RXN-12002 (EC 2.7.4.14), no gene assigned.
- 0.81 UDP + 0.19 aUDP + Reduced thioredoxin → 0.19 dUDP + 0.81 dUDP + H2O + Oxidized thioredoxin in the plastid. UDPREDUCT-RXN:NIL (EC 1.17.4.1), no gene assigned.
- 0.81 dUDP + 0.19 dUDP + 0.1 H+ + 0.1 aATP + 0.9 ATP → 0.2 aADP + 0.8 ADP + 0.19 dUTP + 0.81 dUTP in the plastid. DUDPKIN-RXN:NIL (EC 2.7.4.6), no gene assigned.
- H2O + 0.81 dUTP + 0.19 dUTP → dUMP + 0.55 PPi + 0.45 bPPI + 1.19 H+ in the plastid. DUTP-PYROP-RXN:dUTP pyrophosphatase (EC 3.6.1.23), no gene assigned.
- dUMP [plastid] ⇌ dUMP [cytoplasm]. dUMP_pc, no gene assigned.
- dUMP [mitochondrion] ⇌ dUMP [cytoplasm]. dUMP_mc, no gene assigned.
- 0.66 H+ + 0.35 aATP + dTMP + 0.65 ATP → 0.5 ADP + 0.51 dTDP + 0.5 aADP + 0.49 dTDP in the cytoplasm. DTMPKI-RXN:Thymidylate kinase (EC 2.7.4.9), no gene assigned.
- 0.35 aATP + 0.15 H+ + 0.65 ATP + 0.49 dTDP + 0.51 dTDP → 0.49 dTTP + 0.51 dTTP + 0.5 aADP + 0.5 ADP in the cytoplasm. DTDPKIN-RXN:NIL (EC 2.7.4.6), no gene assigned.
- 0.1989 ATP + 0.1071 aATP + 0.306 H2O → 0.153 aADP + 0.0918 aPi + 0.1683 H+ + Protein processing cost + 0.2142 Pi + 0.153 ADP in the cytoplasm. Protein_Processing_c, no gene assigned.
- Protein polymerisation cost [cytoplasm] + Charged THR tRNAs [cytoplasm] + Protein processing cost [cytoplasm] + H2O [cytoplasm] + Protein tranlocation cost [cytoplasm] → pTHR [biomass] + THR_tRNAs [cytoplasm] + 2 H+ [cytoplasm]. pTHR_biomass, no gene assigned.
- Protein tranlocation cost [cytoplasm] + Charged GLT tRNAs [cytoplasm] + H2O [cytoplasm] + Protein processing cost [cytoplasm] + Protein polymerisation cost [cytoplasm] → 2 H+ [cytoplasm] + GLT_tRNAs [cytoplasm] + pGLU [biomass]. pGLU_biomass, no gene assigned.
- Charged ILE tRNAs [cytoplasm] + Protein processing cost [cytoplasm] + H2O [cytoplasm] + Protein polymerisation cost [cytoplasm] + Protein tranlocation cost [cytoplasm] → 2 H+ [cytoplasm] + ILE_tRNAs [cytoplasm] + pILE [biomass]. pILE_biomass, no gene assigned.
- Charged ASP tRNAs [cytoplasm] + Protein tranlocation cost [cytoplasm] + Protein polymerisation cost [cytoplasm] + Protein processing cost [cytoplasm] + H2O [cytoplasm] → ASP_tRNAs [cytoplasm] + pASP [biomass] + 2 H+ [cytoplasm]. pASP_biomass, no gene assigned.
- H2O [cytoplasm] + Protein tranlocation cost [cytoplasm] + Charged MET tRNAs [cytoplasm] + Protein polymerisation cost [cytoplasm] + Protein processing cost [cytoplasm] → 2 H+ [cytoplasm] + pMET [biomass] + MET_tRNAs [cytoplasm]. pMET_biomass, no gene assigned.
- Charged LYS tRNAs [cytoplasm] + Protein tranlocation cost [cytoplasm] + H2O [cytoplasm] + Protein polymerisation cost [cytoplasm] + Protein processing cost [cytoplasm] → pLYS [biomass] + 2 H+ [cytoplasm] + LYS_tRNAs [cytoplasm]. pLYS_biomass, no gene assigned.
- H2O [cytoplasm] + Protein processing cost [cytoplasm] + Protein polymerisation cost [cytoplasm] + Charged ARG tRNAs [cytoplasm] + Protein tranlocation cost [cytoplasm] → 2 H+ [cytoplasm] + pARG [biomass] + ARG_tRNAs [cytoplasm]. pARG_biomass, no gene assigned.
- Protein tranlocation cost [cytoplasm] + Protein polymerisation cost [cytoplasm] + Protein processing cost [cytoplasm] + Charged GLY tRNAs [cytoplasm] + H2O [cytoplasm] → 2 H+ [cytoplasm] + pGLY [biomass] + GLY_tRNAs [cytoplasm]. pGLY_biomass, no gene assigned.
- Protein tranlocation cost [cytoplasm] + H2O [cytoplasm] + Charged SER tRNAs [cytoplasm] + Protein polymerisation cost [cytoplasm] + Protein processing cost [cytoplasm] → SER_tRNAs [cytoplasm] + 2 H+ [cytoplasm] + pSER [biomass]. pSER_biomass, no gene assigned.
- Protein processing cost [cytoplasm] + Charged LEU tRNAs [cytoplasm] + Protein tranlocation cost [cytoplasm] + H2O [cytoplasm] + Protein polymerisation cost [cytoplasm] → LEU_tRNAs [cytoplasm] + 2 H+ [cytoplasm] + pLEU [biomass]. pLEU_biomass, no gene assigned.
- Protein tranlocation cost [cytoplasm] + Protein processing cost [cytoplasm] + Charged TRP tRNAs [cytoplasm] + H2O [cytoplasm] + Protein polymerisation cost [cytoplasm] → pTRP [biomass] + 2 H+ [cytoplasm] + Charged TRP tRNAs [cytoplasm]. pTRP_biomass, no gene assigned.
- Protein polymerisation cost [cytoplasm] + Protein processing cost [cytoplasm] + Protein tranlocation cost [cytoplasm] + Charged PHE tRNAs [cytoplasm] + H2O [cytoplasm] → pPHE [biomass] + PHE_tRNAs [cytoplasm] + 2 H+ [cytoplasm]. pPHE_biomass, no gene assigned.